Pathway: Fructose and mannose metabolism - Sphingobium sp. AntQ-1
KEGG pathway spag00051
Organism: Sphingobium sp. AntQ-1 (Prokaryotes > Bacteria > Alphaproteobacteria > Sphingobium)
Derived from the reference map by orthology, which does not show that the pathway is active here.
Only part of this genome's gene assignments is listed here.
Class: Metabolism > Carbohydrate metabolism

GDP-Man biosynthesis, Fru-6P => GDP-Man (module M01000, complete in this genome):
1) D-Fructose 6-phosphate <=> D-Mannose 6-phosphate. D-Mannose 6-phosphate <=> D-Fructose 6-phosphate (R00772, EC 5.3.1.8). Catalysed by mannose-1-phosphate guanylyltransferase / mannose-6-phosphate isomerase: manC1 (sphantq_02149).
2) D-Mannose 6-phosphate <=> D-Mannose 1-phosphate (R01818, EC 5.4.2.8). Catalysed by phosphomannomutase: algC (sphantq_02020).
3) D-Mannose 1-phosphate => GDP-mannose. GTP + D-Mannose 1-phosphate <=> Diphosphate + GDP-mannose (R00885, EC 2.7.7.13). Catalysed by mannose-1-phosphate guanylyltransferase / mannose-6-phosphate isomerase: manC1.

GDP-6-deoxy-Tal biosynthesis, GDP-Man => GDP-6-deoxy-Tal (module M01019, complete in this genome):
1) GDP-mannose => GDP-4-dehydro-6-deoxy-D-mannose. GDP-mannose <=> GDP-4-dehydro-6-deoxy-D-mannose + H2O (R00888, EC 4.2.1.47). Catalysed by GDPmannose 4,6-dehydratase: gmd (sphantq_02667).
2) GDP-4-dehydro-6-deoxy-D-mannose => GDP-6-deoxy-D-talose. GDP-6-deoxy-D-talose + NAD+ <=> GDP-4-dehydro-6-deoxy-D-mannose + NADH + H+ (R03396, EC 1.1.1.135). Catalysed by GDP-6-deoxy-D-talose 4-dehydrogenase: tld (sphantq_02666). Alternatively: GDP-6-deoxy-D-talose + NADP+ <=> GDP-4-dehydro-6-deoxy-D-mannose + NADPH + H+ (R03398, EC 1.1.1.135). Catalysed by GDP-6-deoxy-D-talose 4-dehydrogenase: tld.

Further reactions:
* D-Fructose => D-Fructose 6-phosphate. ATP + D-Fructose <=> ADP + D-Fructose 6-phosphate (R00760, EC 2.7.1.4). Catalysed by fructokinase: gmuE (sphantq_03765).
* D-Fructose 6-phosphate => D-Fructose 1,6-bisphosphate. ATP + D-Fructose 6-phosphate <=> ADP + D-Fructose 1,6-bisphosphate (R00756, EC 2.7.1.11). Catalysed by 6-phosphofructokinase 2: pfkB (sphantq_00481).
* D-Fructose 1,6-bisphosphate => D-Fructose 6-phosphate. D-Fructose 1,6-bisphosphate + H2O <=> D-Fructose 6-phosphate + Orthophosphate (R00762, EC 3.1.3.11). Catalysed by fructose-1,6-bisphosphatase I: fbp (sphantq_02591); fructose-1,6-bisphosphatase II / sedoheptulose-1,7-bisphosphatase: glpX (sphantq_02365).
* D-Fructose 1,6-bisphosphate <=> D-Glyceraldehyde 3-phosphate. D-Fructose 1,6-bisphosphate <=> Glycerone phosphate + D-Glyceraldehyde 3-phosphate (R01068, EC 4.1.2.13). Catalysed by fructose-bisphosphate aldolase, class I: fda (sphantq_03430); fructose-bisphosphate aldolase, class I: fbaB (sphantq_00484).
* D-Glyceraldehyde 3-phosphate <=> Glycerone phosphate (R01015, EC 5.3.1.1). Catalysed by triosephosphate isomerase (TIM): tpiA (sphantq_00877).
* D-Fructose 1-phosphate <=> Glycerone phosphate + D-Glyceraldehyde (R02568, EC 4.1.2.13). Catalysed by fructose-bisphosphate aldolase, class I: fda; fructose-bisphosphate aldolase, class I: fbaB.
* L-Rhamnofuranose => L-Rhamnono-1,4-lactone. L-Rhamnofuranose + NAD+ <=> L-Rhamnono-1,4-lactone + NADH + H+ (R03942, EC 1.1.1.173). Catalysed by L-rhamnose 1-dehydrogenase: fabG_2 (sphantq_01941).
* L-Rhamnonate => 2-Dehydro-3-deoxy-L-rhamnonate. L-Rhamnonate <=> 2-Dehydro-3-deoxy-L-rhamnonate + H2O (R03774, EC 4.2.1.90). Catalysed by L-rhamnonate dehydratase: rhmD_1 (sphantq_01939).
* 2-Dehydro-3-deoxy-L-rhamnonate => 2,4-Diketo-3-deoxy-L-fuconate. 2-Dehydro-3-deoxy-L-rhamnonate + NAD+ <=> 2,4-Diketo-3-deoxy-L-fuconate + NADH + H+ (R11339, EC 1.1.1.401). Catalysed by 2-dehydro-3-deoxy-L-rhamnonate dehydrogenase (NAD+): LRA5 (sphantq_01937).
* 2,4-Diketo-3-deoxy-L-fuconate => (S)-Lactate. 2,4-Diketo-3-deoxy-L-fuconate + H2O <=> (S)-Lactate + Pyruvate (R10691, EC 3.7.1.26). Catalysed by 2,4-didehydro-3-deoxy-L-rhamnonate hydrolase: sphantq_01938.
* D-Allose 6-phosphate <=> D-Allulose 6-phosphate (R09030, EC 5.3.1.6). Catalysed by ribose 5-phosphate isomerase B: rpiB (sphantq_00247).
* L-Fucono-1,5-lactone => L-Fuconate. L-Fucono-1,5-lactone + H2O <=> L-Fuconate (R10689, EC 3.1.1.120). Catalysed by L-fucono-1,5-lactonase: sphantq_03752.
* L-Rhamnose => L-Rhamnono-1,4-lactone. L-Rhamnose + NADP+ <=> L-Rhamnono-1,4-lactone + NADPH + H+ (R10788, EC 1.1.1.377, 1.1.1.378). Catalysed by L-rhamnose 1-dehydrogenase: fabG_2.
* L-Rhamnose => L-Rhamnono-1,4-lactone. L-Rhamnose + NAD+ <=> L-Rhamnono-1,4-lactone + NADH + H+ (R10995, EC 1.1.1.378). Catalysed by L-rhamnose 1-dehydrogenase: fabG_2.

Modules complete in this genome:
* GDP-Man biosynthesis, Fru-6P => GDP-Man (M01000)
* GDP-6-deoxy-Tal biosynthesis, GDP-Man => GDP-6-deoxy-Tal (M01019)
